One subsystem of bacc_sp_cf (Porthmeus/MeMoMe), a genome-scale metabolic model of an organism or community that the file does not name: 10 reactions.

Boundary reactions, extracellular space, enters the system: Thiamin; Lipoate; Folate; PAN; Niacin; Riboflavin; Pyridoxol; BIOT; Sodium molybdate; CoM.

Subsystem: (96) Exchange Reaction- Vitamins